Respiration in Pseudomonas putida DOT T1E
Subsystem of AGORA2 Pseudomonas putida DOT T1E, a genome-scale metabolic model of Pseudomonas putida DOT T1E, version 2.01. It holds 23 reactions and 19 genes.
Reactions are grouped by the subsystem they have in other AGORA2 strains.

- ADP [cytoplasm] + 4 proton [periplasm] + hydrogenphosphate [cytoplasm] -> ATP [cytoplasm] + Water [cytoplasm] + 3 proton [cytoplasm]. ATP synthase (four protons for one ATP), periplasmatic, no gene assigned.
- 2 Ferrocytochrome C + 2 proton + 0.5 O2 -> 2 Ferricytochrome c + Water in the cytoplasm. cytochrome-c oxidase (2 protons) (EC 1.9.3.1), encoded by T1E_RS24410 or T1E_RS03700 or T1E_RS03675 or T1E_RS24405 or T1E_RS03670 or T1E_RS03695 or T1E_RS03665 or T1E_RS03690 or T1E_RS03685 or T1E_RS03660 or T1E_RS24395.
- 2 Ferrocytochrome C [cytoplasm] + 6 proton [cytoplasm] + 0.5 O2 [cytoplasm] -> 2 Ferricytochrome c [cytoplasm] + Water [cytoplasm] + 4 proton [periplasm]. cytochrome-c oxidase (H+/e- = 2), periplasmatic, no gene assigned.
- 2 proton [cytoplasm] + 0.5 O2 [cytoplasm] + Ubiquinol-8 [cytoplasm] -> Water [cytoplasm] + 2 proton [periplasm] + Ubiquinone-8 [cytoplasm]. cytochrome oxidase bd (ubiquinol-8: 2 protons), periplasmatic, no gene assigned.
- Formate [cytoplasm] + 3 proton [cytoplasm] + Ubiquinone-8 [cytoplasm] -> Carbon dioxide [cytoplasm] + 2 proton [periplasm] + Ubiquinol-8 [cytoplasm]. formate dehydrogenase (quinone-8: 2 protons), periplasmatic, no gene assigned.
- Reduced FMN + Isethionic acid + O2 -> FMN + glycolaldehyde + Water + proton + Sulfite in the cytoplasm. FMNH2-dependent monooxygenase (EC 1.14.14.5), encoded by T1E_RS15170.
- Reduced FMN + methanesulfonate + O2 -> formaldehyde + FMN + Water + proton + Sulfite in the cytoplasm. FMNH2-dependent monooxygenase (methanesulfonate) (EC 1.14.14.34, 1.14.14.5, 1.14.14.), encoded by T1E_RS15170.
- ethanesulfonate + Reduced FMN + O2 -> Acetaldehyde + FMN + Water + proton + Sulfite in the cytoplasm. FMNH2-dependent monooxygenase (ethanesulfonate), encoded by T1E_RS15170.
- butanesulfonate + Reduced FMN + O2 -> Butanal + FMN + Water + proton + Sulfite in the cytoplasm. FMNH2-dependent monooxygenase (butanesulfonate) (EC 1.14.14.5), encoded by T1E_RS15170.
- Reduced FMN + hexanesulfonate + O2 -> FMN + Water + proton + hexanal + Sulfite in the cytoplasm. FMN-dependent monooxygenase (hexanesulfonate), encoded by T1E_RS15170.
- Reduced FMN + O2 + sulfoacetate -> FMN + glyoxylate + Water + proton + Sulfite in the cytoplasm. FMNH2-dependent monooxygenase (sulfoacetate), encoded by T1E_RS15170.
- Reduced ferredoxin + Nicotinamide adenine dinucleotide phosphate <-> Oxidized ferredoxin + proton + Nicotinamide adenine dinucleotide phosphate - reduced in the cytoplasm. ferredoxin oxidoreductase (EC 1.18.1.2), encoded by T1E_RS25485 or T1E_RS04250.
- Hydrogen [cytoplasm] + 2 proton [cytoplasm] + Ubiquinone-8 [cytoplasm] -> 2 proton [periplasm] + Ubiquinol-8 [cytoplasm]. hydrogenase (ubiquinone-8: 2 protons), periplasmatic, no gene assigned.
- proton + Nicotinamide adenine dinucleotide - reduced + Ubiquinone-8 -> Nicotinamide adenine dinucleotide + Ubiquinol-8 in the cytoplasm. NADH dehydrogenase (ubiquinone-8 ) (EC 1.6.5.3), encoded by T1E_RS04110 or T1E_RS09190 or T1E_RS23220.
- 4.5 proton [cytoplasm] + Nicotinamide adenine dinucleotide - reduced [cytoplasm] + Ubiquinone-8 [cytoplasm] -> 3.5 proton [periplasm] + Nicotinamide adenine dinucleotide [cytoplasm] + Ubiquinol-8 [cytoplasm]. NADH dehydrogenase (ubiquinone-8 & 3.5 protons), periplasmatic, no gene assigned.
- 2-Demethylmenaquinone 8 + proton + Nicotinamide adenine dinucleotide - reduced -> 2-Demethylmenaquinol 8 + Nicotinamide adenine dinucleotide in the cytoplasm. NADH dehydrogenase (demethylmenaquinone-8 & 0 protons) (EC 1.6.5.3), encoded by T1E_RS23220 or T1E_RS09190 or T1E_RS04110.
- 2 proton [cytoplasm] + Nitrate [cytoplasm] + Ubiquinol-8 [cytoplasm] -> Water [cytoplasm] + 2 proton [periplasm] + Nitrite [cytoplasm] + Ubiquinone-8 [cytoplasm]. Nitrate reductase (Ubiquinol-8), periplasmatic, no gene assigned.
- 5 proton + 3 Nicotinamide adenine dinucleotide - reduced + Nitrite -> 2 Water + 3 Nicotinamide adenine dinucleotide + Ammonium in the cytoplasm. nitrite Reductase (NADH) (EC 1.7.1.15), encoded by 1196325.3.4747_49.peg or 1196325.3.4748_52.peg.
- 5 proton + 3 Nicotinamide adenine dinucleotide phosphate - reduced + Nitrite -> 2 Water + 3 Nicotinamide adenine dinucleotide phosphate + Ammonium in the cytoplasm. Nitrite reductase (NADP) (EC 1.7.1.4), encoded by 1196325.3.4747_49.peg or 1196325.3.4748_52.peg.
- 4 proton [cytoplasm] + Menaquinol 8 [cytoplasm] + 0.5 O2 [cytoplasm] -> Water [cytoplasm] + 4 proton [periplasm] + Menaquinone 8 [cytoplasm]. Cytochrome oxidase, proton pump (Menaquinol), periplasmatic, no gene assigned.
- proton + Menaquinone 8 + Nicotinamide adenine dinucleotide - reduced -> Menaquinol 8 + Nicotinamide adenine dinucleotide in the cytoplasm. NADH dehydrogenase (menaquinone-8 & 0 protons) (EC 1.6.5.3), encoded by T1E_RS23220 or T1E_RS09190 or T1E_RS04110.
- 2 proton [cytoplasm] + Menaquinol 8 [cytoplasm] + 0.5 O2 [cytoplasm] -> Water [cytoplasm] + 2 proton [periplasm] + Menaquinone 8 [cytoplasm]. cytochrome oxidase bd (menaquinol-8: 2 protons), periplasmatic, no gene assigned.
- 2 proton [cytoplasm] + Menaquinol 8 [cytoplasm] + Nitrate [cytoplasm] -> Water [cytoplasm] + 2 proton [periplasm] + Menaquinone 8 [cytoplasm] + Nitrite [cytoplasm]. Nitrate reductase (Menaquinol-8), periplasmatic, no gene assigned.

Genes: T1E_RS24410, T1E_RS03700, T1E_RS03675, T1E_RS24405, T1E_RS03670, T1E_RS03695, T1E_RS03665, T1E_RS03690, T1E_RS03685, T1E_RS03660, T1E_RS24395, T1E_RS15170, T1E_RS25485, T1E_RS04250, T1E_RS23220, T1E_RS09190, T1E_RS04110, 1196325.3.4747_49.peg, 1196325.3.4748_52.peg